AGORA2 Staphylococcus aureus subsp aureus C160: Tyrosine metabolism
Organism: Staphylococcus aureus subsp aureus C160
3 reactions and 4 genes.

1. prephenate dehydrogenase, EC 1.3.1.12
   NAD+ + Prephenate -> 3-(4-hydroxyphenyl)pyruvate + CO2 + NADH  (cytosol)
   Genes: 585150.3.2362_15.peg

2. Tyrosine Transaminase, EC 2.6.1.1, 2.6.1.5, 2.6.1.57, 2.6.1.9
   2-Oxoglutarate + L-tyrosine <-> 3-(4-hydroxyphenyl)pyruvate + L-glutamate  (cytosol)
   Genes: 585150.3.1311_17.peg or 585150.3.2543_21.peg

3. PrephenateNADP+ oxidoreductase(decarboxylating), EC 1.3.1.13
   NADP+ + Prephenate -> 3-(4-hydroxyphenyl)pyruvate + CO2 + NADPH  (cytosol)
   Genes: SFAG_RS14605

Genes: 585150.3.2362_15.peg, SFAG_RS14605, 585150.3.1311_17.peg, 585150.3.2543_21.peg